EMBL GEMs Bacillus infantis NRRL B 14911, a genome-scale metabolic model of Bacillus infantis NRRL B 14911: subsystems with one or two reactions
The model file names no subsystems; reactions are grouped by the subsystem or pathway that their identifiers have in BiGG, VMH, KEGG or MetaCyc, so a group may be only a fragment of its pathway.

Glycolysis
- ATP + 2 H+ + 2-Dehydro-D-gluconate → ADP + 6-Phospho-2-dehydro-D-gluconate in the cytosol. Dehydrogluconokinase (EC 2.7.1.13), encoded by ACZZZ1_RS22410.
- NADPH + 6-Phospho-2-dehydro-D-gluconate ⇌ 6-Phospho-D-gluconate + 2 H+ + NADP+ in the cytosol. Phosphogluconate 2 dehydrogenase (EC 1.1.1.43), encoded by WP_009791445.1.

Ubiquinone and other terpenoid-quinone biosynthesis
- 2-Oxoglutarate + H+ + Isochorismate → 2-Succinyl-6-hydroxy-2,4-cyclohexadiene-1-carboxylate + CO2 + Pyruvate in the cytosol. 2 succinyl 6 hydroxy 2 4 cyclohexadiene 1 carboxylate synthase (EC 2.2.1.9, 2.5.1.64, 4.1.1.71), encoded by menD.

Benzoate degradation
- CoA + 3-Oxoadipyl-CoA → Acetyl-CoA + Succinyl-CoA in the cytosol. 3-oxoadipyl-CoA thiolase (EC 2.3.1.174), encoded by WP_009794739.1 or ACZZZ1_RS11395.

Tyrosine metabolism
- 5-Carboxymethyl-2-hydroxymuconate → 5-Carboxy-2-oxohept-3-enedioate in the cytosol. 5 carboxymethyl 2 hydroxymuconate delta isomerase (EC 5.3.3.10), no gene assigned.
- 2-Hydroxyhepta-2-4-dienedioate ⇌ 2-Oxohept-3-ene-1,7-dioate in the cytosol. 2-hydroxyhepta-2,4-diene-1,7-dioate isomerase, encoded by WP_022543595.1.

Vitamins & Cofactor Biosynthesis
- Acyl carrier protein + H2O → Apoprotein + H+ + Pantetheine 4'-phosphate in the cytosol. [acyl-carrier-protein] phosphodiesterase (EC 3.1.4.14), encoded by WP_009791632.1 or WP_009791815.1.

Vitamins and Cofactor Biosynthesis
- CoA + H2O → 2 H+ + Pantetheine 4'-phosphate + Adenosine 3',5'-bisphosphate in the cytosol. Acyl Carrier Protein Synthase (EC 3.6.1.-), encoded by ACZZZ1_RS23540.
- D-4'-Phosphopantothenate + CTP + L-Cysteine → N-((R)-4-Phosphopantothenoyl)-L-cysteine + CDP + H+ + Phosphate in the cytosol. Phosphopantothenate-cysteine ligase (EC 6.3.2.5), encoded by WP_009795968.1.

Propanoate metabolism
- ATP + CoA + Propionate (n-C3:0) → AMP + Propanoyl-CoA + Diphosphate in the cytosol. Acetyl-CoA synthase (propionate) (EC 6.2.1.17), encoded by acsA.
- ATP + Bicarbonate + Propanoyl-CoA → ADP + H+ + (S)-Methylmalonyl-CoA + Phosphate in the cytosol. Propionyl-CoA carboxylase (EC 6.4.1.3), encoded by ACZZZ1_RS09105 or ACZZZ1_RS17470.

Alternate Carbon, Butanediol Metabolism
- CoA + NAD+ + R Acetoin → Acetaldehyde + Acetyl-CoA + H+ + NADH in the cytosol. Acetoin dehydrogenase, encoded by ACZZZ1_RS19635 and ACZZZ1_RS19640 and ACZZZ1_RS19645.

Pyruvate Met
- Acetyl phosphate + H2O → Acetate + H+ + Phosphate in the cytosol. Acylphosphatase (2) (EC 3.6.1.7), encoded by WP_009792181.1.

Nucleotides
- DAMP + DATP ⇌ 2 DADP in the cytosol. Adenylate kinase (d form), encoded by WP_009791308.1.
- ATP + H+ + Sulfate → Adenosine 5'-phosphosulfate + Diphosphate in the cytosol. Sulfate adenylyltransferase (EC 2.7.7.4), encoded by sat.

Purine metabolism (De novo)
- 5-amino-1-(5-phospho-D-ribosyl)imidazole + ATP + CO2 + H2O → 5-amino-1-(5-phospho-D-ribosyl)imidazole-4-carboxylate + ADP + 2 H+ + Phosphate in the cytosol. Phosphoribosylaminoimidazole carboxylase  ATP dependent, encoded by WP_009792571.1 and WP_035401918.1.

Stickland Reaction
- 2-Oxoglutarate + D-Alanine ⇌ D-Glutamate + Pyruvate in the cytosol. D-alanine transaminase (EC 2.6.1.21), encoded by dat.

Redox Metabolism
- Formaldehyde + H2O + NAD+ → Formate + 2 H+ + NADH in the cytosol. Aldehyde dehydrogenase  formaldehyde  NAD (EC 1.2.1.46), encoded by WP_009793243.1 or ACZZZ1_RS12335.

Tryptophan metabolism
- H2O + NAD+ + Indole 3 acetaldehyde → 2 H+ + NADH + Indole 3 acetate in the cytosol. Aldehyde dehydrogenase (indole-3-acetaldehyde, NAD) (EC 1.2.1.3), encoded by WP_009792320.1.
- 2-Oxoglutarate + L-Tryptophan ⇌ L-Glutamate + Indolepyruvate in the cytosol. Tryptophan transaminase (EC 2.6.1.27), encoded by WP_009790901.1 or opp4B.

Phenylalanine, tyrosine and tryptophan biosynthesis
- Chorismate + Ammonium → Anthranilate + H+ + H2O + Pyruvate in the cytosol. Anthranilate synthase 2 (EC 4.1.3.27), encoded by WP_009795574.1 and ACZZZ1_RS15555.

beta-Alanine metabolism
- Beta-Alanine + Pyruvate ⇌ L-Alanine + Malonate semialdehyde in the cytosol. B alanine pyruvate aminotransferase (EC 2.6.1.18), no gene assigned.

Sulfur metabolism
- Adenosine 5'-phosphosulfate + Reduced thioredoxin → AMP + 2 H+ + Sulfite + Oxidized thioredoxin in the cytosol. Adenosine 5'-phosphosulfate reductase; (EC 1.8.4.10), encoded by WP_009793600.1.

ATP-driven transport
- ATP [cytosol] + H2O [cytosol] + L-Arginine [extracellular space] → ADP [cytosol] + L-Arginine [cytosol] + H+ [cytosol] + Phosphate [cytosol]. L-arginine transport via ABC system (EC 3.6.3.21), encoded by WP_009794987.1 and ACZZZ1_RS17495 and ACZZZ1_RS17505.

Cellulose Metabolism
- 2 H2O + Cellulose (n=6 repeating units) → 3 Cellobiose in the cytosol. Celluase, no gene assigned.

Alternate Carbon and Nitrogen source, Amines and Polyamines Metabolism
- H2O + Choline sulfate → Choline + H+ + Sulfate in the cytosol. CHOLINE-SULFATASE-RXN (EC 3.1.6.6), encoded by WP_009791623.1.

cyanophycin metabolism
- 2 H2O + Cyanophycin (multi-Larginyl-poli [L--aspartic acid]) polimer (n+2) → L-Arginine + L-Aspartate + Cyanophycin (multi-Larginyl-poli [L--aspartic acid]) polimer (n) in the cytosol. Cyanophycinase, encoded by WP_035402762.1.
- L-Arginine + L-Aspartate + 2 ATP + Cyanophycin (multi-Larginyl-poli [L--aspartic acid]) polimer (n) → 2 ADP + 2 H+ + 2 Phosphate + Cyanophycin (multi-Larginyl-poli [L--aspartic acid]) polimer (n+2) in the cytosol. Cyanophycin sinthetase, encoded by WP_083783111.1.

Other Amino Acid Metabolism
- D-Alanine + H2O + O2 → Hydrogen peroxide + Ammonium + Pyruvate in the cytosol. D amino acid oxidase (EC 1.4.3.3), encoded by WP_009792265.1.

Secondary transporters
- 2-Dehydro-3-deoxy-D-gluconate [extracellular space] + H+ [extracellular space] ⇌ 2-Dehydro-3-deoxy-D-gluconate [cytosol] + H+ [cytosol]. 2-dehydro-3-deoxy-D-gluconate transport via proton symport, reversible, encoded by ACZZZ1_RS25050.

Folate biosynthesis
- Dihydroneopterin → Glycolaldehyde + 2 Amino 4 hydroxy 6 hydroxymethyl 7 8 dihydropteridine in the cytosol. Dihydroneopterin aldolase, encoded by folB.
- 4-Aminobenzoate + 2 Amino 4 hydroxy 6 hydroxymethyl 7 8 dihydropteridine → Dihydropteroate + H2O in the cytosol. Dihydropteroate synthase, encoded by WP_009796140.1.

Riboflavin metabolism
- GTP + 3 H2O → Formate + 2 H+ + Diphosphate + 2 5 Diamino 6 hydroxy 4 5 phosphoribosylamino pyrimidine in the cytosol. GTP cyclohydrolase II, encoded by WP_009795515.1.
- H+ + H2O + 2 5 Diamino 6 hydroxy 4 5 phosphoribosylamino pyrimidine → 5-Amino-6-(5'-phosphoribosylamino)uracil + Ammonium in the cytosol. Diaminohydroxyphosphoribosylaminopyrimidine deaminase, encoded by WP_009795513.1.

Pyrimidine catabolism
- 5,6-dihydrouracil + NADP+ ⇌ H+ + NADPH + Uracil in the cytosol. Dihydrouracil dehydrogenase (NADP) (EC 1.3.1.2), encoded by WP_009793877.1.

Fatty Acid Metabolism
- ATP + 9 CoA + 8 FAD + 8 H2O + 8 NAD+ + Octadecanoate (n-C18:0) → 9 Acetyl-CoA + AMP + 8 FADH2 + 8 H+ + 8 NADH + Diphosphate in the cytosol. Fatty acid oxidation (octadecanoate), no gene assigned.

Fructose and mannose metabolism
- D-Fructose 1-phosphate ⇌ Dihydroxyacetone phosphate + D-Glyceraldehyde in the cytosol. D Fructose 1 phosphate D glyceraldehyde 3 phosphate lyase (EC 4.1.2.13), encoded by ACZZZ1_RS23630.

Methane metabolism
- Formate + NAD+ → CO2 + NADH in the cytosol. Formate dehydrogenase (EC 1.2.1.2), encoded by (WP_009793125.1 and fdhD) or (fdhF and fdhD) or (fdhD and WP_041825213.1).

Energy Metabolism
- 2 Fe3+ [extracellular space] + Ubiquinol [cytosol] → 2 Fe2+ [extracellular space] + 2 H+ [extracellular space] + Ubiquinone [cytosol]. Quinon:iron(III) oxidoreductase, no gene assigned.

Photosynthesis
- H+ + NADP+ + 2 Reduced ferredoxin ⇌ NADPH + 2 Oxidized ferredoxin in the cytosol. Ferredoxin---NADP+ reductase (EC 1.18.1.2), no gene assigned.

Respiratory chain
- NADP+ + Reduced ferredoxin ⇌ H+ + NADPH + Oxidized ferredoxin in the cytosol. FRDO (EC 1.18.1.2), no gene assigned.

Glycine, serine and threonine metabolism
- Glycine + H+ + Lipoylprotein → CO2 + S Aminomethyldihydrolipoylprotein in the cytosol. Glycine-cleavage complex (EC 1.4.4.2), encoded by WP_009794926.1 and gcvPB.

One carbon pool by folate
- 5,6,7,8-Tetrahydrofolate + S Aminomethyldihydrolipoylprotein → 5,10-Methylenetetrahydrofolate + Ammonium + Dihydrolipolprotein in the cytosol. Glycine cleavage complex (EC 2.1.2.10), encoded by gcvT or (gcvH and gcvT).

Glutathione metabolism
- 2 Reduced glutathione + Hydrogen peroxide → Oxidized glutathione + 2 H2O in the cytosol. Glutathione peridoxase (EC 1.11.1.9), encoded by ACZZZ1_RS02905.

Central Metabolism
- Myo-Inositol + NAD+ → H+ + NADH + 2-Inosose in the cytosol. Inositol 2-dehydrogenase (EC 1.1.1.18), encoded by WP_009792729.1 or WP_022544015.1.
- Acetoacetate + Succinyl-CoA → Acetoacetyl-CoA + Succinate in the cytosol. 3-oxoacid CoA-transferase (Succinyl-CoA: acetoacetate) (EC 2.8.3.5), encoded by ACZZZ1_RS16115 or (WP_009794740.1 and ACZZZ1_RS17350).

Channel-type facilitator
- Potassium [cytosol] + H+ [extracellular space] → H+ [cytosol] + Potassium [extracellular space]. Potassium transport out via proton antiport, encoded by ACZZZ1_RS20465 or ACZZZ1_RS20480 or WP_009795428.1 or WP_022544329.1 or WP_083783135.1.

Laminarine Metabolism
- 14 H2O + Laminarin (n=30 repeat units, beta -1,3 glc) → 15 Laminaribiose in the extracellular space. Laminarinase (extracellular), encoded by WP_009792889.1.

Inositol phosphate metabolism
- D-Glucose 6-phosphate → 1D-myo-Inositol 1-phosphate in the cytosol. Myo Inositol 1 phosphate synthase (EC 5.5.1.4), no gene assigned.

1 2 Propanediol Catabolism
- CoA + NAD+ + Propanal ⇌ H+ + NADH + Propanoyl-CoA in the cytosol. Methylmalonate-semialdehyde dehydrogenase (propanol) (EC 1.2.1.87), encoded by WP_009793473.1.

Inositol Metabolism
- CoA + Malonate semialdehyde + NAD+ → Acetyl-CoA + CO2 + NADH in the cytosol. Methylmalonate-semialdehyde dehydrogenase (malonic semialdehyde) (EC 1.2.1.27), encoded by WP_009793473.1.

Nicotinate and nicotinamide metabolism
- H+ + Nicotinate + 5-Phospho-alpha-D-ribose 1-diphosphate → Nicotinate D-ribonucleotide + Diphosphate in the cytosol. NAPRTase (EC 2.4.2.11), encoded by ACZZZ1_RS12400.

Other
- H+ + Ammonia ⇌ Ammonium in the cytosol. Ammomnium proton dissociation, spontaneous (no gene).

Biomass and maintenance functions
- ATP + H2O → ADP + H+ + Phosphate in the cytosol. Nucleoside-triphosphatase (ATP) (EC 3.6.4.9), encoded by rsgA or ftsH or dnaK.
- ATP + H2O → ADP + H+ + Phosphate in the cytosol. ATP maintenance requirement (EC 3.6.1.15, 3.6.1.3, 3.6.1.5), spontaneous (no gene).

Respiration
- ATP + Diphosphate → ADP + Inorganic triphosphate in the cytosol. Polyphosphate kinase, encoded by WP_009795462.1.

Putative Transporters
- H+ [extracellular space] + Phenylpropanoate [extracellular space] ⇌ H+ [cytosol] + Phenylpropanoate [cytosol]. 3-phenylpropionate transport via proton symport, reversible, encoded by ACZZZ1_RS25030.

Starch metabolism
- 399 H2O + Pullulan (n=1200 repeat units, alpha-1,4 and alph-1,6 bounds) → 400 Maltotriose in the extracellular space. Pullulane hydrolysis by alpha-1,6 pullulanase and ?, encoded by pulA.

Pyridoxine Metabolism
- 2 Hydrogen peroxide + Pyridoxamine → 2 H2O + Ammonium + 0.5 O2 + Pyridoxal in the cytosol. Pyridoxal oxidase (EC 1.4.3.5), no gene assigned.

Raffinose Metabolism
- H2O + Raffinose → D-Fructose + Melibiose in the cytosol. Raffinose hydrolyzing enzyme (EC 3.2.1.26), encoded by WP_009795740.1.

Alanine, aspartate and glutamate metabolism
- Pyruvate + L-Serine ⇌ L-Alanine + Hydroxypyruvate in the cytosol. Serine-pyruvate aminotransferase (EC 2.6.1.51), encoded by WP_009793429.1.

SUCC transport
- ATP [cytosol] + H2O [cytosol] + Succinate [extracellular space] → ADP [cytosol] + H+ [cytosol] + Phosphate [cytosol] + Succinate [cytosol]. Succinate transport via ABC system, encoded by WP_009792896.1.

Sulfur Cysteine and methionine metabolism
- 8 H+ + Sulfite + 6 Reduced ferredoxin → 3 H2O + Hydrogen sulfide + 6 Oxidized ferredoxin in the cytosol. Ferredoxin-sulfite reductase (EC 1.8.7.1), no gene assigned.

Lipopolysaccharide biosynthesis
- DTDP-L-rhamnose + NADP+ ⇌ DTDP-4-dehydro-6-deoxy-L-mannose + H+ + NADPH in the cytosol. DTDP-4-dehydrorhamnose reductase (EC 1.1.1.133), encoded by WP_009790844.1.

Cofactor and Prosthetic Group Metabolism
- Hydrogen peroxide + Reduced thioredoxin → 2 H2O + Oxidized thioredoxin in the cytosol. Hydrogen peroxide reductase (thioredoxin) (EC 1.11.1.16), encoded by (WP_009793089.1 and ahpC) or (ahpC and WP_022544530.1) or (ACZZZ1_RS06345 and bcp).

Glycine, serine, alanine, and threonine metabolism
- L-Allo-threonine → Acetaldehyde + Glycine in the cytosol. L-allo-Threonine Aldolase (EC 4.1.2.5), encoded by ACZZZ1_RS13720 or WP_009793967.1.
- L-Threonine → Acetaldehyde + Glycine in the cytosol. Threonine aldolase (EC 4.1.2.5), encoded by ACZZZ1_RS13720 or WP_009793967.1.

Aminosugar metabolism
- H2O + UDP-N-acetyl-D-glucosamine → N-Acetyl-D-mannosamine + H+ + UDP in the cytosol. UDP-N-acetyl-D-glucosamine 2-epimerase (Hydrolysis) (EC 5.1.3.7), encoded by wecB or wecB.